Path2Models BMID000000142491: Phosphonate and phosphinate metabolism
Organism: Streptococcus pneumoniae SPNA45
1 reaction and 1 gene.
The model assigns no subsystems; reactions are grouped by the KEGG pathway of their KEGG reaction, so a group may be only a fragment of its pathway. Arrows are two-way because the pipeline did not curate directions.

- H2O + hydrogen phosphonatoacetate(2-) <-> H(+) + acetate + phosphate in the intracellular. Phosphonoacetate phosphonohydrolase (EC 3.11.1.2), encoded by SPNA45_00625. KEGG R00318.